ethylmalonyl-CoA pathway in an organism or community that the file does not name
Subsystem of ecoli_k12-draft (kshitijtandon/fisabio-gapseq-workshop), a genome-scale metabolic model of an organism or community that the file does not name. It holds 6 reactions and 7 genes.

1. Acetyl-CoA:acetyl-CoA C-acetyltransferase (rxn00178_c0), EC 2.3.1.16, 2.3.1.9
   2 Acetyl-CoA ⇌ CoA + Acetoacetyl-CoA  (cytosol)
   Genes: NP_415915.1 or NP_416728.1 or NP_416844.1 or NP_417321.2 or YP_026272.1

2. butanoyl-CoA:acetyl-CoA C-butanoyltransferase (rxn00874_c0), EC 2.3.1.16, 2.3.1.9
   Acetyl-CoA + Butyryl-CoA ⇌ CoA + 3-Oxohexanoyl-CoA  (cytosol)
   Genes: NP_415915.1 or NP_416728.1 or NP_416844.1 or NP_417321.2 or YP_026272.1

3. (S)-Malate:CoA ligase (ADP-forming) (rxn00934_c0), EC 6.2.1.9
   ATP + CoA + L-Malate → Phosphate + ADP + Malyl-CoA  (cytosol)
   Genes: NP_415256.1 and NP_415257.1

4. (S)-3-Hydroxybutanoyl-CoA hydro-lyase (rxn02167_c0), EC 4.2.1.55
   (S)-3-Hydroxybutyryl-CoA ⇌ H2O + Crotonyl-CoA  (cytosol)

5. (3R)-3-Hydroxybutanoyl-CoA hydro-lyase (rxn02168_c0), EC 4.2.1.55
   (R)-3-Hydroxybutanoyl-CoA ⇌ H2O + Crotonyl-CoA  (cytosol)

6. rxn03874 (rxn03874_c0), EC 4.2.1.55
   H2O + H+ + Crotonyl-CoA ⇌ 3-Hydroxybutanoyl-CoA  (cytosol)